One subsystem of cerevisiaeMod2 (notblank/Sacaromises-B-and-C), a genome-scale metabolic model of Saccharomyces cerevisiae S288C: 11 reactions and 14 genes.
The model file names no subsystems; reactions are grouped by the subsystem or pathway that their identifiers have in BiGG, VMH, KEGG or MetaCyc, so a group may be only a fragment of its pathway.

- L-Alanine + Glyoxylate → Glycine + Pyruvate in the cytosol. Alanine glyoxylate aminotransferase  irreversible (EC 2.6.1.44), encoded by AGX1 [YFL030W].
- L-Serine + 5,6,7,8-Tetrahydrofolate ⇌ Glycine + H2O + 5,10-Methylenetetrahydrofolate in the cytosol. Glycine hydroxymethyltransferase, reversible (EC 2.1.2.1), encoded by SHM2 [YLR058C].
- Dihydrolipoamide + Nicotinamide adenine dinucleotide ⇌ H+ + Lipoamide + Nicotinamide adenine dinucleotide - reduced in the mitochondria. Glycine cleavage complex  lipoamide   mitochondrial (EC 1.8.1, 1.8.1.4), encoded by GCV1 [YDR019C] and GCV2 [YMR189W] and GCV3 [YAL044C] and LPD1 [YFL018C].
- L-2-Amino-3-oxobutanoate + Coenzyme A → Acetyl-CoA + Glycine in the cytosol. Glycine C-acetyltransferase (EC 2.3.1.29, 2.3.1.37), no gene assigned.
- Glycine + Nicotinamide adenine dinucleotide + 5,6,7,8-Tetrahydrofolate → CO2 + 5,10-Methylenetetrahydrofolate + Nicotinamide adenine dinucleotide - reduced + Ammonium in the mitochondria. Glycine cleavage system  mitochondrial (EC 1.4.4.2, 1.8.1.4, 2.1.2.10), encoded by GCV1 [YDR019C] and GCV2 [YMR189W] and GCV3 [YAL044C] and LPD1 [YFL018C].
- L-Aspartate 4-semialdehyde + H+ + Nicotinamide adenine dinucleotide - reduced → L-Homoserine + Nicotinamide adenine dinucleotide in the cytosol. Homoserine dehydrogenase  NADH   irreversible (EC 1.1.1.3), encoded by HOM6 [YJR139C].
- 3-Phospho-D-glycerate + Nicotinamide adenine dinucleotide → 3-Phosphohydroxypyruvate + H+ + Nicotinamide adenine dinucleotide - reduced in the cytosol. Phosphoglycerate dehydrogenase (EC 1.1.1.95), encoded by SER3 [YER081W] or SER33 [YIL074C].
- 3-Phosphohydroxypyruvate + L-Glutamate → 2-Oxoglutarate + O-Phospho-L-serine in the cytosol. Phosphoserine transaminase (EC 2.6.1.52), encoded by SER1 [YOR184W].
- H2O + O-Phospho-L-serine → Phosphate + L-Serine in the cytosol. Phosphoserine phosphatase (L-serine) (EC 3.1.3.3), encoded by SER2 [YGR208W].
- Nicotinamide adenine dinucleotide phosphate + L-Serine ⇌ 2-Aminomalonate semialdehyde + H+ + Nicotinamide adenine dinucleotide phosphate - reduced in the cytosol. L-serine dehydrogenase (EC 1.1.1.276), encoded by ORA1 [YMR226C].
- L-Serine → Ammonium + Pyruvate in the cytosol. L-serine deaminase (EC 4.3.1.15, 4.3.1.17, 4.3.1.19), encoded by CHA1 [YCL064C] or SDL1 [YIL167W].

Subsystem: Glycine and Serine Metabolism